One subsystem of Lactobacillus plantarum strain Nizo2741 (Tjmoutinho/Lactobacillus), a genome-scale metabolic model of Lactiplantibacillus plantarum: 9 reactions and 11 genes.
The model file names no subsystems; reactions are grouped by the subsystem or pathway that their identifiers have in BiGG, VMH, KEGG or MetaCyc, so a group may be only a fragment of its pathway.

1. D-sorbitol-6-phosphate:NAD 2-oxidoreductase, EC 1.1.1.140
   NAD + Sorbitol 6-phosphate <-> NADH + H+ + D-fructose-6-phosphate  (cytosol)
   Genes: 1590_._208_._peg_._2121 or 1590_._208_._peg_._2121

2. ATP:6-deoxy-L-galactose 1-phosphotransferase, EC 2.7.1.52
   ATP + L-Fucose <-> ADP + H+ + L-Fucose 1-phosphate  (cytosol)
   Genes: 1590_._208_._peg_._869

3. ATP:D-fructose 1-phosphotransferase, EC 2.7.1.3
   ATP + D-Fructose <-> ADP + H+ + D-fructose-1-phosphate  (cytosol)
   Genes: 1590_._208_._peg_._1498

4. ATP:D-fructose-1-phosphate 6-phosphotransferase, EC 2.7.1.56
   ATP + D-fructose-1-phosphate <-> ADP + H+ + D-fructose-1,6-bisphosphate  (cytosol)
   Genes: 1590_._208_._peg_._869 or 1590_._208_._peg_._2558

5. D-Fructose 1-phosphate D-glyceraldehyde-3-phosphate-lyase, EC 4.1.2.13
   D-fructose-1-phosphate <-> Glycerone-phosphate + D-Glyceraldehyde  (cytosol)
   Genes: 1590_._208_._peg_._938

6. L-Rhamnulose-1-phosphate lactaldehyde-lyase, EC 4.1.2.19
   L-Rhamnulose 1-phosphate <-> Glycerone-phosphate + L-Lactaldehyde  (cytosol)
   Genes: 1590_._208_._peg_._2468 or (1590_._208_._peg_._2329 or 1590_._208_._peg_._2495)

7. ATP:D-glyceraldehyde 3-phosphotransferase, EC 2.7.1.28
   ATP + D-Glyceraldehyde <-> ADP + H+ + Glyceraldehyde3-phosphate  (cytosol)
   Genes: 1590_._208_._peg_._1089

8. L-Rhamnose ketol-isomerase, EC 5.3.1.14
   L-Rhamnose <-> L-Rhamnulose  (cytosol)
   Genes: 1590_._208_._peg_._2467 or 1590_._208_._peg_._2467

9. ATP:L-rhamnulose 1-phosphotransferase, EC 2.7.1.5
   ATP + L-Rhamnulose <-> ADP + H+ + L-Rhamnulose 1-phosphate  (cytosol)
   Genes: 1590_._208_._peg_._2465

Genes: 1590_._208_._peg_._1089, 1590_._208_._peg_._869, 1590_._208_._peg_._2558, 1590_._208_._peg_._2465, 1590_._208_._peg_._2121, 1590_._208_._peg_._1498, 1590_._208_._peg_._938, 1590_._208_._peg_._2467, 1590_._208_._peg_._2468, 1590_._208_._peg_._2329, 1590_._208_._peg_._2495

Subsystem: Fructose and mannose metabolism